One subsystem of Lreu_LR11 (Lactobacillus_reuteri_MM41A_GEM), a genome-scale metabolic model of Limosilactobacillus reuteri: 114 reactions and 212 genes.
The model file names no subsystems; reactions are grouped by the subsystem or pathway that their identifiers have in BiGG, VMH, KEGG or MetaCyc, so a group may be only a fragment of its pathway.

1. 2 hydroxy 3 methylbutanoate transport
   2 hydroxy 3 methyl butanoate [cytosol] + H+ [cytosol] => 2 hydroxy 3 methyl butanoate [extracellular space] + H+ [extracellular space]

2. 2 hydroxy 3 methylpentanoate transport
   2 hydroxy 3 methyl pentanoate [cytosol] + H+ [cytosol] => 2 hydroxy 3 methyl pentanoate [extracellular space] + H+ [extracellular space]

3. L 2 hydroxycaproate transport
   L 2 hydroxyisocaproate [cytosol] + H+ [cytosol] <=> L 2 hydroxyisocaproate [extracellular space] + H+ [extracellular space]

4. 3 methylbutanal transport
   3 methylbutanal [cytosol] <=> 3 methylbutanal [extracellular space]

5. 3 methylbutanoic acid transport H symport
   3 methylbutanoic acid [cytosol] + H+ [cytosol] <=> 3 methylbutanoic acid [extracellular space] + H+ [extracellular space]

6. N acetylgalactosamine PTS
   N Acetyl D galactosamine [extracellular space] + Phosphoenolpyruvate [cytosol] => N Acetyl D galactosamine 6 phosphate C8H16NO9P [cytosol] + Pyruvate [cytosol]
   Genes: (lp_2647_missing and lp_2648_missing and lp_2649_missing and lp_2650_missing) and DKZ30_09375 and DKZ30_06975

7. N-Acetyl-D-glucosamine transport via PEP:Pyr PTS
   N-Acetyl-D-glucosamine [extracellular space] + Phosphoenolpyruvate [cytosol] => N-Acetyl-D-glucosamine 6-phosphate [cytosol] + Pyruvate [cytosol]
   Genes: (lp_2531_missing and DKZ30_09375 and DKZ30_06975) or (lp_2969_missing and DKZ30_09375 and DKZ30_06975)
   MetaNetX MNXR95253

8. R acetoin diffusion
   R Acetoin [extracellular space] <=> R Acetoin [cytosol]

9. 2 Aminoethyl phosphonate AEP transport via ABC system
   2 Aminoethyl phosphonate [extracellular space] + ATP [cytosol] + H2O [cytosol] => 2 Aminoethyl phosphonate [cytosol] + ADP [cytosol] + H+ [cytosol] + Phosphate [cytosol]
   Genes: (LLMG_RS01620_missing and LLMG_RS01625_missing and LLMG_RS01635_missing) or (LLMG_RS01620_missing and LLMG_RS01625_missing and LLMG_RS01630_missing)

10. apolipoprotein N acyl transferase
   Acetyl-CoA [cytosol] + H2O [cytosol] + 2,3,4,5-Tetrahydrodipicolinate [cytosol] <=> N Acetyl L 2 amino 6 oxopimelate [default] + CoA [cytosol]
   Genes: DKZ30_01150

11. L-arabinose transport via proton symport
   L-Arabinose [default] + H+ [extracellular space] <=> L-Arabinose [cytosol] + H+ [cytosol]
   Genes: DKZ30_09020

12. L asparagine reversible transport via proton symport
   L-Asparagine [extracellular space] + H+ [extracellular space] => L-Asparagine [cytosol] + H+ [cytosol]
   MetaNetX MNXR96066

13. L aspartate reversible transport via proton symport
   L-Aspartate [extracellular space] + H+ [extracellular space] => L-Aspartate [cytosol] + H+ [cytosol]
   MetaNetX MNXR96106

14. ATP synthase three protons for one ATP
   ADP [cytosol] + 3 H+ [extracellular space] + Phosphate [cytosol] <=> ATP [cytosol] + H2O [cytosol] + 2 H+ [cytosol]
   Genes: ((DKZ30_06995 and LLMG_RS09750_missing and DKZ30_07020 and LLMG_RS09730_missing and DKZ30_07025 and DKZ30_07015 and LLMG_RS09755_missing and LLMG_RS09765_missing) or (lp_2363_missing and DKZ30_07025 and DKZ30_07020 and DKZ30_07015 and DKZ30_07010 and lp_2368_missing and lp_2369_missing and DKZ30_06995)) or (DKZ30_07030 or DKZ30_07015 or DKZ30_07010 or DKZ30_07005 or LAR_RS02470_missing or DKZ30_06995 or DKZ30_07020 or DKZ30_07025)

15. R R  butanediol transport
   (R,R)-2,3-Butanediol [cytosol] <=> R R 2 3 Butanediol [extracellular space]
   MetaNetX MNXR96329

16. Benzaldehyde transport
   Benzaldehyde [cytosol] <=> Benzaldehyde [extracellular space]

17. Methanethiol diffusion
   Methanethiol [extracellular space] <=> Methanethiol [cytosol]
   MetaNetX MNXR96663

18. Choline transport via ABC system
   ATP [cytosol] + Choline [extracellular space] + H2O [cytosol] => ADP [cytosol] + Choline [cytosol] + H+ [cytosol] + Phosphate [cytosol]
   Genes: ((lp_0367_missing and lp_0368_missing) or (DKZ30_11390 and DKZ30_11385 and lp_1609_missing and lp_1610_missing)) or (DKZ30_11395 or DKZ30_11390 or DKZ30_11385)
   Rhea 38715, 38716; MetaNetX MNXR96691

19. choline transport in/out via proton symport
   Choline [extracellular space] + H+ [extracellular space] <=> Choline [cytosol] + H+ [cytosol]
   Genes: DKZ30_11380

20. Citrate transport out via proton antiport
   Citrate [cytosol] + H+ [extracellular space] => Citrate [extracellular space] + H+ [cytosol] Closed in the default model.

21. cobalt transport in/out via permease (no H+)
   Co2+ [cytosol] <=> Co2+ [extracellular space]
   Genes: DKZ30_03950

22. D-cysteine transport via ABC system
   ATP [cytosol] + D-Cysteine [extracellular space] + H2O [cytosol] => ADP [cytosol] + D-Cysteine [cytosol] + H+ [cytosol] + Phosphate [cytosol]
   Genes: DKZ30_03035 and DKZ30_03040 and DKZ30_03030

23. L-cysteine transport via ABC system, EC 3.6.3.21
   ATP [cytosol] + L-Cysteine [extracellular space] + H2O [cytosol] => ADP [cytosol] + L-Cysteine [cytosol] + H+ [cytosol] + Phosphate [cytosol]
   Genes: DKZ30_03035 and DKZ30_03040 and DKZ30_03030
   Rhea 29783, 29784; MetaNetX MNXR97025

24. MoaDcysteine sulfur transferase
   MPT synthase small subunit MoaD [default] + ATP [cytosol] + L-Cysteine [cytosol] + H2O [cytosol] => MPT synthase sulfurylated small subunit MoaD SH [default] + AMP [cytosol] + Diphosphate [cytosol] + L-Serine [cytosol]
   Genes: ((lp_1479_missing and DKZ30_08455 and (DKZ30_11115 and DKZ30_11110)) or ((DKZ30_01105 and DKZ30_01100) and lp_1479_missing and DKZ30_08455)) or (DKZ30_11110 or DKZ30_01100 or DKZ30_00825 or DKZ30_11115)

25. L serine reversible transport via proton symport
   H+ [extracellular space] + L-Serine [extracellular space] <=> H+ [cytosol] + L-Serine [cytosol]
   Rhea 28887, 28888; MetaNetX MNXR104352

26. L-serine transport out via proton antiport
   H+ [extracellular space] + L-Serine [cytosol] => H+ [cytosol] + L-Serine [extracellular space]
   Genes: DKZ30_05625 or DKZ30_07590 or DKZ30_05630

27. D-alanine transport via proton symport
   D-Alanine [extracellular space] + H+ [extracellular space] <=> D-Alanine [cytosol] + H+ [cytosol]
   Genes: DKZ30_08680 or LLMG_RS01930_missing
   Rhea 28903, 28904; MetaNetX MNXR97135

28. D alanine D lactate ligase reversible
   D-Alanine [cytosol] + ATP [cytosol] + D-Lactate [cytosol] <=> ADP [cytosol] + D Alanyl D lactate [default] + Phosphate [cytosol]
   Genes: DKZ30_09010

29. D Alanine ribitol teichoic acid ligase
   teichoic acid containing ribitol P [default] + 25 D-Alanine [cytosol] + 25 ATP [cytosol] => ribitol teichoic acid n25 with D Ala substitutions [default] + 25 ADP [cytosol] + 25 Phosphate [cytosol]
   Genes: (DKZ30_10910 and DKZ30_10905 and lp_2017_missing and DKZ30_10895) or (DKZ30_10910 and DKZ30_10905 and lp_1406_missing and DKZ30_10895)

30. Dihydroxyacetone transport via facilitated diffusion
   Dihydroxyacetone [default] <=> Dihydroxyacetone [cytosol]
   Genes: DKZ30_06110

31. Diacetyl diffusion
   Diacetyl [cytosol] <=> Diacetyl [extracellular space]

32. deoxyribose transport in via proton symporter
   Deoxyribose [default] + H+ [extracellular space] => Deoxyribose [cytosol] + H+ [cytosol]
   Genes: DKZ30_08505

33. D-serine transport via proton symport
   H+ [extracellular space] + D-Serine [extracellular space] <=> H+ [cytosol] + D-Serine [cytosol]
   Genes: DKZ30_08680 or LLMG_RS01930_missing
   MetaNetX MNXR97798

34. Iron (II) transport via ABC system
   ATP [cytosol] + Fe2+ [extracellular space] + H2O [cytosol] => ADP [cytosol] + Fe2+ [cytosol] + H+ [cytosol] + Phosphate [cytosol]
   Genes: DKZ30_00805
   MetaNetX MNXR99504

35. Iron (III) transport via ABC system, EC 3.6.3.30
   ATP [cytosol] + Iron (Fe3+) [extracellular space] + H2O [cytosol] => ADP [cytosol] + Iron (Fe3+) [cytosol] + H+ [cytosol] + Phosphate [cytosol]
   Genes: DKZ30_08380 and LLMG_RS01785_missing and LLMG_RS01790_missing and LLMG_RS01800_missing
   Rhea 12332, 12333; MetaNetX MNXR99525

36. Folate transport via proton simport
   Folate [extracellular space] + H+ [extracellular space] <=> Folate [cytosol] + H+ [cytosol]
   MetaNetX MNXR99612

37. Formate transport in via proton symport
   Formate [extracellular space] + H+ [extracellular space] <=> Formate [cytosol] + H+ [cytosol]
   MetaNetX MNXR99621

38. Galactitol transport via PEP:Pyr PTS
   Galactitol [extracellular space] + Phosphoenolpyruvate [cytosol] => Galactitol 1-phosphate [cytosol] + Pyruvate [cytosol]
   Genes: ((lp_3599_missing and lp_3600_missing and lp_3601_missing) or (DKZ30_09595 and lp_3547_missing and lp_3548_missing)) and DKZ30_09375 and DKZ30_06975
   MetaNetX MNXR100018

39. D galactose transport in via proton symport
   D-Galactose [extracellular space] + H+ [extracellular space] => D-Galactose [cytosol] + H+ [cytosol]
   Genes: DKZ30_11320 or DKZ30_06200
   Rhea 29019, 29020; MetaNetX MNXR100026

40. D gluconate transport via proton symport
   D Gluconate [extracellular space] + H+ [extracellular space] <=> D Gluconate [cytosol] + H+ [cytosol]
   Genes: DKZ30_00655 or DKZ30_01185
   Rhea 28831, 28832; MetaNetX MNXR100209

41. D-glucose transport via PEP:Pyr PTS
   D-Glucose [extracellular space] + Phosphoenolpyruvate [cytosol] => D-Glucose 6-phosphate [cytosol] + Pyruvate [cytosol]
   Genes: (DKZ30_09375 and (LLMG_RS03765_missing or LLMG_RS03760_missing or LLMG_RS03755_missing) and DKZ30_06975) or ((lp_2531_missing and DKZ30_09375 and DKZ30_06975) or ((lp_3520_missing and lp_3522_missing) and DKZ30_09375 and DKZ30_06975))
   MetaNetX MNXR100237

42. D-glucose transport in via proton symport
   D-Glucose [extracellular space] + H+ [extracellular space] => D-Glucose [cytosol] + H+ [cytosol]
   Genes: DKZ30_08505 or DKZ30_05280 or DKZ30_08570

43. L-glutamine transport via ABC system, EC 3.6.3.21
   ATP [cytosol] + L-Glutamine [extracellular space] + H2O [cytosol] => ADP [cytosol] + L-Glutamine [cytosol] + H+ [cytosol] + Phosphate [cytosol]
   Genes: (DKZ30_10050 and DKZ30_10055) or (DKZ30_03620 and DKZ30_03615 and DKZ30_03610) or (DKZ30_06580 and DKZ30_06585) or (DKZ30_05590 and DKZ30_05585 and DKZ30_05580 and DKZ30_05575)
   Rhea 29895, 29896; MetaNetX MNXR100258

44. Glucose lipoteichoic acid ligase
   0.01 Lipoteichoic acid n16 Lactis specific [cytosol] + 25 UDPglucose [cytosol] => 0.01 Lipoteichoic acid n25 with glucose residues LRE specific [default] + 25 H+ [cytosol] + 25 UDP [cytosol]
   Genes: lp_2498_missing or DKZ30_06085 or DKZ30_06080 or lp_1312_missing or lp_1311_missing or lp_1299_missing

45. L-glutamate transport via ABC system, EC 3.6.3.21
   ATP [cytosol] + L-Glutamate [default] + H2O [cytosol] => ADP [cytosol] + L-Glutamate [cytosol] + H+ [cytosol] + Phosphate [cytosol]
   Genes: LLMG_RS09920_missing and LLMG_RS09915_missing
   Rhea 29035, 29036; MetaNetX MNXR100299

46. L glutamate transport in via proton symport
   L-Glutamate [default] + H+ [extracellular space] => L-Glutamate [cytosol] + H+ [cytosol]
   Genes: DKZ30_06220

47. Glycine betaine transport via ABC system
   ATP [cytosol] + Glycine betaine [extracellular space] + H2O [cytosol] => ADP [cytosol] + Glycine betaine [cytosol] + H+ [cytosol] + Phosphate [cytosol]
   Genes: (((DKZ30_11385 and DKZ30_11390) or (LLMG_RS05325_missing and LLMG_RS05330_missing)) or ((lp_0367_missing and lp_0368_missing) or (DKZ30_11390 and DKZ30_11385 and lp_1609_missing and lp_1610_missing))) or (DKZ30_11395 or DKZ30_11390 or DKZ30_11385)
   Rhea 32783, 32784; MetaNetX MNXR100314

48. Glycine betaine transport via proton symport, reversible
   Glycine betaine [extracellular space] + H+ [extracellular space] <=> Glycine betaine [cytosol] + H+ [cytosol]
   Genes: DKZ30_11090 or DKZ30_11380

49. Glycerol-3-phosphate : phosphate antiporter
   Glycerol 3-phosphate [extracellular space] + Phosphate [cytosol] => Glycerol 3-phosphate [cytosol] + Phosphate [extracellular space]
   Genes: LLMG_RS02750_missing
   Rhea 29015, 29016; MetaNetX MNXR100321

50. Glucose ribitol teichoic acid ligase
   teichoic acid containing ribitol P [default] + 25 UDPglucose [cytosol] => ribitol teichoic acid n25 with glucose substitutions [default] + 25 H+ [cytosol] + 25 UDP [cytosol]
   Genes: lp_1372_missing or DKZ30_01980 or lp_2989_missing

51. H2s transport (diffusion)
   Hydrogen sulfide [cytosol] <=> Hydrogen sulfide [extracellular space]
   MetaNetX MNXR100494

52. L-histidine transport via ABC system, EC 3.6.3.21
   ATP [cytosol] + H2O [cytosol] + L-Histidine [extracellular space] => ADP [cytosol] + H+ [cytosol] + L-Histidine [cytosol] + Phosphate [cytosol]
   Genes: DKZ30_03610 or DKZ30_03615 or DKZ30_03465

53. L histidine reversible transport via proton symport
   H+ [extracellular space] + L-Histidine [extracellular space] => H+ [cytosol] + L-Histidine [cytosol]
   Rhea 37047, 37048; MetaNetX MNXR100645

54. Hydroxymethylpyrimidine ABC transporter
   4-Amino-5-hydroxymethyl-2-methylpyrimidine [extracellular space] + ATP [cytosol] + H2O [cytosol] => 4-Amino-5-hydroxymethyl-2-methylpyrimidine [cytosol] + ADP [cytosol] + H+ [cytosol] + Phosphate [cytosol]
   Genes: DKZ30_09545 and DKZ30_09550

55. L isoleucine reversible transport via proton symport
   H+ [extracellular space] + L-Isoleucine [extracellular space] <=> H+ [cytosol] + L-Isoleucine [cytosol]
   Genes: (DKZ30_05815 or lp_0399_missing or lp_2213_missing or DKZ30_04045) or (DKZ30_02580 or (DKZ30_04045 or DKZ30_05820 or DKZ30_05815))
   MetaNetX MNXR100822

56. Inosine transport in via proton symport
   H+ [extracellular space] + Inosine [extracellular space] <=> H+ [cytosol] + Inosine [cytosol]
   Rhea 29963, 29964; MetaNetX MNXR100850

57. potassium transport via ABC system, EC 3.6.3.10, 3.6.3.12
   ATP [cytosol] + H2O [cytosol] + K+ [extracellular space] => ADP [cytosol] + H+ [cytosol] + K+ [cytosol] + Phosphate [cytosol]
   Genes: DKZ30_05450 or DKZ30_05455

58. L-leucine transport in via proton symport
   H+ [extracellular space] + L-Leucine [extracellular space] => H+ [cytosol] + L-Leucine [cytosol]
   Genes: DKZ30_02580

59. L leucine reversible transport via proton symport
   H+ [extracellular space] + L-Leucine [extracellular space] <=> H+ [cytosol] + L-Leucine [cytosol]
   Genes: (DKZ30_05815 or lp_0399_missing or lp_2213_missing or DKZ30_04045) or (DKZ30_04045 or DKZ30_05820 or DKZ30_05815)
   MetaNetX MNXR101055

60. lysylphosphatidyl glycerol synthetase
   L-Lysine-tRNA (Lys) [cytosol] + 0.01 Phospatidylglycerol Lactis specific [cytosol] => 0.01 1 lysyl phosphatidyl glycerol LRE specific [default] + TRNA(Lys) [cytosol]
   Genes: DKZ30_05525

61. Maltose transport via ABC system, EC 3.6.3.19
   ATP [cytosol] + H2O [cytosol] + Maltose [default] => ADP [cytosol] + H+ [cytosol] + Maltose [cytosol] + Phosphate [cytosol]
   Genes: LLMG_RS03815_missing and LLMG_RS03810_missing and LLMG_RS03820_missing
   Rhea 22132, 22133; MetaNetX MNXR101362

62. L-malate reversible transport via proton symport
   H+ [extracellular space] + L-Malate [default] <=> H+ [cytosol] + L-Malate [cytosol]
   Genes: DKZ30_10130 or lp_1119_missing or lp_0594_missing

63. D-mannose transport via PEP:Pyr PTS
   D-Mannose [extracellular space] + Phosphoenolpyruvate [cytosol] => D-Mannose 6-phosphate [cytosol] + Pyruvate [cytosol]
   Genes: (DKZ30_09375 and (LLMG_RS03765_missing or LLMG_RS03760_missing or LLMG_RS03755_missing) and DKZ30_06975) or (((lp_0576_missing and lp_0577_missing and lp_0586_missing and lp_0587_missing) or (lp_0575_missing and lp_0576_missing and lp_0577_missing)) and DKZ30_09375 and DKZ30_06975)
   MetaNetX MNXR101401

64. D-methionine transport via ABC system
   ATP [cytosol] + H2O [cytosol] + D-Methionine [extracellular space] => ADP [cytosol] + H+ [cytosol] + D-Methionine [cytosol] + Phosphate [cytosol]
   Genes: (DKZ30_06465 and DKZ30_06470 and DKZ30_06460) or (DKZ30_06465 and DKZ30_06470 and LLMG_RS01740_missing) or (DKZ30_06465 and DKZ30_06470 and LLMG_RS01730_missing) or (DKZ30_06465 and DKZ30_06470 and LLMG_RS01750_missing)
   Rhea 29767, 29768; MetaNetX MNXR101472

65. L-methionine transport via ABC system
   ATP [cytosol] + H2O [cytosol] + L-Methionine [extracellular space] => ADP [cytosol] + H+ [cytosol] + L-Methionine [cytosol] + Phosphate [cytosol]
   Genes: (DKZ30_06465 and DKZ30_06470 and LLMG_RS01730_missing) or (DKZ30_06465 and DKZ30_06470 and LLMG_RS01740_missing) or (DKZ30_06465 and DKZ30_06470 and DKZ30_06460) or (DKZ30_06465 and DKZ30_06470 and LLMG_RS01750_missing)
   Rhea 29779, 29780; MetaNetX MNXR101489

66. Molybdopterin guanine dinucleotide synthase
   GTP [cytosol] + H+ [cytosol] + Molybdenum cofactor [cytosol] => moldybdopterin guanine dinucleotide [default] + H2O [cytosol] + Diphosphate [cytosol]
   Genes: DKZ30_08435 and DKZ30_08440

67. magnesium transport in/out via permease (no H+)
   Mg [cytosol] <=> Mg [extracellular space]
   Genes: DKZ30_03950
   Rhea 29827, 29828; MetaNetX MNXR101507

68. Mannitol efflux via ABC system
   ATP [cytosol] + H2O [cytosol] + D-Mannitol [cytosol] => ADP [cytosol] + H+ [cytosol] + D-Mannitol [extracellular space] + Phosphate [cytosol]
   Genes: DKZ30_07090 and DKZ30_07095

69. Mannitol transport via PEP:Pyr PTS
   D-Mannitol [extracellular space] + Phosphoenolpyruvate [cytosol] => D-Mannitol 1-phosphate [cytosol] + Pyruvate [cytosol]
   Genes: (DKZ30_09375 and LLMG_RS00140_missing and LLMG_RS00150_missing and DKZ30_06975) or (((lp_0230_missing and lp_0232_missing) and DKZ30_09375 and DKZ30_06975) or (DKZ30_09375 and DKZ30_06975))
   MetaNetX MNXR101677

70. manganese transport via ABC system, EC 3.6.3.35
   ATP [cytosol] + H2O [cytosol] + Mn2+ [extracellular space] => ADP [cytosol] + H+ [cytosol] + Mn2+ [cytosol] + Phosphate [cytosol]
   Genes: DKZ30_06330 and DKZ30_06340 and DKZ30_06335
   Rhea 17365, 17366; MetaNetX MNXR101680

71. manganese transport in/out via proton symport
   H+ [extracellular space] + Mn2+ [extracellular space] <=> H+ [cytosol] + Mn2+ [cytosol]
   Genes: DKZ30_05465 or DKZ30_07115

72. sodium transport in/out via proton antiport (one H+)
   H+ [extracellular space] + Sodium [cytosol] <=> H+ [cytosol] + Sodium [extracellular space]
   Genes: DKZ30_09565 or DKZ30_06420

73. ammonia transport via diffusion
   Ammonia [default] <=> Ammonia [cytosol]
   Genes: DKZ30_01850

74. nitrite transport out via proton antiport
   H+ [extracellular space] + Nitrite [default] => H+ [cytosol] + Nitrite [default]
   Genes: DKZ30_08400

75. phospho N acetylmuramoyl pentapeptide transferase meso 2 6 diaminopimelate
   Undecaprenyl phosphate [cytosol] + UDP N acetylmuramoyl L alanyl D glutamyl meso 2 6 diaminopimeloyl D alanyl D lactate [default] => Undecaprenyl diphospho N acetylmuramoyl L alanyl D glutamyl meso 2 6 diaminopimeloyl D alanyl D lactate [default] + UMP [cytosol]
   Genes: DKZ30_01025

76. UDP N acetylglucosamine N acetylmuramyl pentapeptide pyrophosphoryl undecaprenol N acetylglucosamine transferase
   UDP-N-acetyl-D-glucosamine [cytosol] + Undecaprenyl diphospho N acetylmuramoyl L alanyl D glutamyl meso 2 6 diaminopimeloyl D alanyl D lactate [default] => H+ [cytosol] + Undecaprenyl diphospho N acetylmuramoyl N acetylglucosamine L alanyl D glutamyl meso 2 6 diaminopimeloyl D alanyl D lactate [default] + UDP [cytosol]
   Genes: DKZ30_01035

77. peptidoglycan glycosyltransferase
   Undecaprenyl diphospho N acetylmuramoyl N acetylglucosamine L alanyl D glutamyl meso 2 6 diaminopimeloyl D alanyl D lactate [default] => peptidoglycan with D lac as C terminal residue to form pentadepsipeptide [default] + Undecaprenyl diphosphate [cytosol]
   Genes: (DKZ30_11510 and DKZ30_07740 and DKZ30_01020) or (DKZ30_11510 and DKZ30_07740 and DKZ30_02295)

78. Phenylethylalcohol transport
   Phenylethyl alcohol [cytosol] <=> Phenylethyl alcohol [extracellular space]

79. L phenylalanine reversible transport via proton symport
   H+ [extracellular space] + L-Phenylalanine [extracellular space] <=> H+ [cytosol] + L-Phenylalanine [cytosol]
   Rhea 28923, 28924; MetaNetX MNXR102635

80. Phosphate transport via ABC system, EC 3.6.3.27
   ATP [cytosol] + H2O [cytosol] + Phosphate [extracellular space] => ADP [cytosol] + H+ [cytosol] + 2 Phosphate [cytosol]
   Genes: (DKZ30_05400 and DKZ30_05410 and LLMG_RS09490_missing and DKZ30_05415 and DKZ30_05405 and LLMG_RS09515_missing) or (lp_0733_missing and DKZ30_05400 and DKZ30_05405 and DKZ30_05410 and DKZ30_05415 and lp_0750_missing and DKZ30_05420)
   Rhea 24440, 24441; MetaNetX MNXR102870

81. Diphosphate transport in via ABC system
   ATP [cytosol] + H2O [cytosol] + Diphosphate [extracellular space] => ADP [cytosol] + H+ [cytosol] + Phosphate [cytosol] + Diphosphate [cytosol]
   Genes: DKZ30_05400 and DKZ30_05410 and LLMG_RS09490_missing and DKZ30_05415 and DKZ30_05405 and LLMG_RS09515_missing
   MetaNetX MNXR103111

82. 1 3 propanediol dehydrogenase
   Propane 1 3 diol [default] + NAD+ [cytosol] <=> 3_Hydroxypropanal [default] + H+ [cytosol] + NADH [cytosol]
   Genes: DKZ30_05275

83. aldehyde dehydrogenase
   3_Hydroxypropanal [default] + CoA [cytosol] + NAD+ [cytosol] => 3-Hydroxypropionyl-CoA [cytosol] + H+ [cytosol] + NADH [cytosol]
   Genes: DKZ30_03175 or DKZ30_02840

84. Putrescine transport via ABC system, EC 3.6.3.31
   ATP [cytosol] + H2O [cytosol] + Putrescine [extracellular space] => ADP [cytosol] + H+ [cytosol] + Phosphate [cytosol] + Putrescine [cytosol]
   Genes: DKZ30_09240 and DKZ30_09250 and DKZ30_09245 and DKZ30_09235
   Rhea 29995, 29996; MetaNetX MNXR103338

85. precursor Z synthase
   GTP [cytosol] => Precursor Z in molybdenum cofactor biosynthesis [default] + Diphosphate [cytosol]
   Genes: lp_1480_missing and lp_1492_missing and DKZ30_08450

86. L ribulokinase ribitol
   ATP [cytosol] + D-ribitol [default] => ADP [cytosol] + H+ [cytosol] + D Ribitol 5 phosphate [default]
   Genes: DKZ30_09025

87. Riboflavin transport in via proton symport
   H+ [extracellular space] + Riboflavin [extracellular space] => H+ [cytosol] + Riboflavin [cytosol]
   MetaNetX MNXR104030

88. Ribose transport via ABC system, EC 3.6.3.17
   ATP [cytosol] + H2O [cytosol] + D-Ribose [extracellular space] => ADP [cytosol] + H+ [cytosol] + Phosphate [cytosol] + D-Ribose [cytosol]
   Genes: DKZ30_03990
   Rhea 29903, 29904; MetaNetX MNXR104034

89. L iditol 2 dehydrogenase
   L_Iditol [default] + NAD+ [cytosol] <=> H+ [cytosol] + NADH [cytosol] + L_Sorbose [default]
   Genes: DKZ30_07110

90. L sorbitol dehydrogenase L sorbose producing
   NAD+ [cytosol] + L_Sorbitol [default] => H+ [cytosol] + NADH [cytosol] + L_Sorbose [default]
   Genes: DKZ30_07110

91. Sucrose phosphorylase
   Phosphate [cytosol] + Sucrose [default] => D-Fructose [cytosol] + D-Glucose 1-phosphate [cytosol]
   Genes: DKZ30_05520

92. Fructose efflux via ABC system
   ATP [cytosol] + D-Fructose [cytosol] + H2O [cytosol] => ADP [cytosol] + D-Fructose [extracellular space] + H+ [cytosol] + Phosphate [cytosol]
   Genes: DKZ30_08595

93. D-fructose transport via PEP:Pyr PTS
   D-Fructose [extracellular space] + Phosphoenolpyruvate [cytosol] => D-Fructose 1-phosphate [cytosol] + Pyruvate [cytosol]
   Genes: ((DKZ30_09375 and LLMG_RS07900_missing and DKZ30_06975) or (DKZ30_09375 and (LLMG_RS03765_missing or LLMG_RS03760_missing or LLMG_RS03755_missing) and DKZ30_06975)) or (lp_2097_missing and DKZ30_09375 and DKZ30_06975)
   MetaNetX MNXR99661

94. Sulfate transport in via proton symport
   H+ [extracellular space] + Sulfate [extracellular space] => H+ [cytosol] + Sulfate [cytosol]
   Genes: LLMG_RS00350_missing
   Rhea 28574, 28575; MetaNetX MNXR104466

95. Spermidine transport via ABC system, EC 3.6.3.31
   ATP [cytosol] + H2O [cytosol] + Spermidine [extracellular space] => ADP [cytosol] + H+ [cytosol] + Phosphate [cytosol] + Spermidine [cytosol]
   Genes: DKZ30_09240 and DKZ30_09250 and DKZ30_09245 and DKZ30_09235
   Rhea 29999, 30000; MetaNetX MNXR104494

96. Sucrose transport via PEP:Pyr PTS
   Phosphoenolpyruvate [cytosol] + Sucrose [extracellular space] => Pyruvate [cytosol] + Sucrose 6-phosphate [cytosol]
   Genes: ((DKZ30_09375 and DKZ30_06975) or (DKZ30_09375 and LLMG_RS07195_missing and DKZ30_06975)) or (((lp_0185_missing or lp_3219_missing) and DKZ30_09375 and DKZ30_06975) or ((lp_3520_missing and lp_3522_missing) and DKZ30_09375 and DKZ30_06975))
   MetaNetX MNXR104643

97. Sulfate transporter via ABC
   ATP [cytosol] + H2O [cytosol] + Sulfate [extracellular space] => ADP [cytosol] + H+ [cytosol] + Phosphate [cytosol] + Sulfate [cytosol]
   Genes: DKZ30_07705

98. thymidine transport in via proton symport
   H+ [extracellular space] + Thymidine [default] => H+ [cytosol] + Thymidine [cytosol]
   Genes: DKZ30_10065

99. Thiamine transport via ABC system
   ATP [cytosol] + H2O [cytosol] + Thiamin [extracellular space] => ADP [cytosol] + H+ [cytosol] + Phosphate [cytosol] + Thiamin [cytosol]
   Rhea 29811, 29812; MetaNetX MNXR104827

100. Trehalose transport via PEP:Pyr PTS, EC 2.7.1.69
   Phosphoenolpyruvate [cytosol] + Trehalose [extracellular space] => Pyruvate [cytosol] + Alpha,alpha'-Trehalose 6-phosphate [cytosol]
   Genes: (DKZ30_09375 and LLMG_RS02305_missing and DKZ30_06975) or ((lp_0264_missing and lp_0265_missing) and DKZ30_09375 and DKZ30_06975)
   MetaNetX MNXR104931

101. L tryptophan reversible transport via proton symport
   H+ [extracellular space] + L-Tryptophan [extracellular space] <=> H+ [cytosol] + L-Tryptophan [cytosol]
   Rhea 28879, 28880; MetaNetX MNXR104950

102. L-tyrosine transport in/out via proton symport
   H+ [extracellular space] + L-Tyrosine [extracellular space] <=> H+ [cytosol] + L-Tyrosine [cytosol]
   Genes: DKZ30_07340 or DKZ30_03935

103. Uracil transport in via proton symport
   H+ [extracellular space] + Uracil [extracellular space] => H+ [cytosol] + Uracil [cytosol]
   Genes: DKZ30_06990
   Rhea 29239, 29240; MetaNetX MNXR105148

104. L valine reversible transport via proton symport
   H+ [extracellular space] + L-Valine [extracellular space] <=> H+ [cytosol] + L-Valine [cytosol]
   Genes: DKZ30_04045 or DKZ30_05820 or DKZ30_05815
   MetaNetX MNXR105188

105. Xanthine transport in via proton symport
   H+ [extracellular space] + Xanthine [extracellular space] => H+ [cytosol] + Xanthine [cytosol]
   Genes: DKZ30_03940
   Rhea 29663, 29664; MetaNetX MNXR105227

106. Zinc transport via ABC system, EC 3.6.3.5
   ATP [cytosol] + H2O [cytosol] + Zinc [extracellular space] => ADP [cytosol] + H+ [cytosol] + Phosphate [cytosol] + Zinc [cytosol]
   Genes: DKZ30_06335 and LLMG_RS12025_missing and LLMG_RS12035_missing
   Rhea 29795, 29796; MetaNetX MNXR105281

107. Arginineornithine antiporter
   L-Arginine [extracellular space] + L Ornithine [cytosol] <=> L-Arginine [cytosol] + L Ornithine [extracellular space]
   Genes: (LLMG_RS11565_missing or DKZ30_02000) or (DKZ30_06925 or DKZ30_05505 or DKZ30_06920 or DKZ30_03910 or DKZ30_02000)

108. ornithine transport in via proton symport
   H+ [extracellular space] + L Ornithine [extracellular space] => H+ [cytosol] + L Ornithine [cytosol]
   Genes: DKZ30_06925
   MetaNetX MNXR102224

109. Copper transport via ABC system, EC 3.6.3.4
   ATP [cytosol] + Cu2+ [extracellular space] + H2O [cytosol] => ADP [cytosol] + Copper [cytosol] + H+ [cytosol] + Phosphate [cytosol]
   Genes: DKZ30_10730 and DKZ30_10725

110. Copper export via ATPase, EC 3.6.3.-, 3.6.3.4
   ATP [cytosol] + Copper [cytosol] + H2O [cytosol] => ADP [cytosol] + Cu2+ [extracellular space] + H+ [cytosol] + Phosphate [cytosol]
   Genes: DKZ30_10735
   Rhea 10376, 10377; MetaNetX MNXR96950

111. L-proline transport via ABC system
   ATP [cytosol] + H2O [cytosol] + L-Proline [extracellular space] => ADP [cytosol] + H+ [cytosol] + Phosphate [cytosol] + L-Proline [cytosol]
   Genes: LLMG_RS05325_missing and LLMG_RS05330_missing
   Rhea 29815, 29816; MetaNetX MNXR103210

112. L proline transport out via proton antiport
   H+ [extracellular space] + L-Proline [cytosol] => H+ [cytosol] + L-Proline [extracellular space]

113. L threonine reversible transport via proton symport
   H+ [extracellular space] + L-Threonine [extracellular space] <=> H+ [cytosol] + L-Threonine [cytosol]
   Rhea 28883, 28884; MetaNetX MNXR104850

114. L-threonine transport out via proton antiport
   H+ [extracellular space] + L-Threonine [cytosol] => H+ [cytosol] + L-Threonine [extracellular space]
   Genes: DKZ30_05625 or DKZ30_07590 or DKZ30_05630

Subsystem: Transport